alpha-Linolenic acid metabolism in Bacillus weihenstephanensis (strain KBAB4)
Subsystem of Path2Models BMID000000141374, a genome-scale metabolic model of Bacillus weihenstephanensis (strain KBAB4). It holds 9 reactions and 6 genes.
The model assigns no subsystems; reactions are grouped by the KEGG pathway of their KEGG reaction, so a group may be only a fragment of its pathway. Arrows are two-way because the pipeline did not curate directions.

1. R07899, EC 2.3.1.16
   CoA + OPC4-3-ketoacyl-CoA <-> acetyl-CoA(4-) + jasmonoyl-CoA  (intracellular)
   Genes: BcerKBAB4_4834 or MetaCyc_GHRU_4977_MONOMER
   KEGG R07899

2. R07895, EC 2.3.1.16
   CoA + OPC6-3-ketoacyl-CoA <-> acetyl-CoA(4-) + OPC4-CoA  (intracellular)
   Genes: BcerKBAB4_4834 or MetaCyc_GHRU_4977_MONOMER
   KEGG R07895

3. R07891, EC 2.3.1.16
   CoA + OPC8-3-ketoacyl-CoA <-> acetyl-CoA(4-) + OPC6-CoA  (intracellular)
   Genes: BcerKBAB4_4834 or MetaCyc_GHRU_4977_MONOMER
   KEGG R07891

4. R07890, EC 1.1.1.211, 1.1.1.35
   H(+) + NADH(2-) + OPC8-3-ketoacyl-CoA <-> OPC8-3-hydroxyacyl-CoA + NAD(+)  (intracellular)
   Genes: MetaCyc_GHRU_4978_MONOMER
   KEGG R07890

5. R07889, EC 4.2.1.17, 4.2.1.74
   H2O + OPC8-trans-2-enoyl-CoA <-> OPC8-3-hydroxyacyl-CoA  (intracellular)
   Genes: MetaCyc_GHRU_901_MONOMER or MetaCyc_GHRU_2475_MONOMER or MetaCyc_GHRU_4470_MONOMER
   KEGG R07889

6. R07894, EC 1.1.1.211, 1.1.1.35
   H(+) + NADH(2-) + OPC6-3-ketoacyl-CoA <-> OPC6-3-hydroxyacyl-CoA + NAD(+)  (intracellular)
   Genes: MetaCyc_GHRU_4978_MONOMER
   KEGG R07894

7. R07893, EC 4.2.1.17, 4.2.1.74
   H2O + OPC6-trans-2-enoyl-CoA <-> OPC6-3-hydroxyacyl-CoA  (intracellular)
   Genes: MetaCyc_GHRU_901_MONOMER or MetaCyc_GHRU_2475_MONOMER or MetaCyc_GHRU_4470_MONOMER
   KEGG R07893

8. R07898, EC 1.1.1.211, 1.1.1.35
   H(+) + NADH(2-) + OPC4-3-ketoacyl-CoA <-> OPC4-3-hydroxyacyl-CoA + NAD(+)  (intracellular)
   Genes: MetaCyc_GHRU_4978_MONOMER
   KEGG R07898

9. R07897, EC 4.2.1.17, 4.2.1.74
   H2O + OPC4-trans-2-enoyl-CoA <-> OPC4-3-hydroxyacyl-CoA  (intracellular)
   Genes: MetaCyc_GHRU_901_MONOMER or MetaCyc_GHRU_2475_MONOMER or MetaCyc_GHRU_4470_MONOMER
   KEGG R07897